One subsystem of 105841.0 (lanl/friendlyNets), a genome-scale metabolic model of Anaerostipes caccae: 12 reactions and 8 genes.
The model file names no subsystems; reactions are grouped by the subsystem or pathway that their identifiers have in BiGG, VMH, KEGG or MetaCyc, so a group may be only a fragment of its pathway.

- 2-C-methyl-D-erythritol4-phosphate + NADP <-> 1-deoxy-D-xylulose5-phosphate + NADPH + H+ in the cytosol. 1-Deoxy-D-xylulose-5-phosphate isomeroreductase (EC 1.1.1.267), encoded by UBS42435.1.
- CTP + 2-C-methyl-D-erythritol4-phosphate -> PPi + 4--cytidine5-diphospho-2-C-methyl-D-erythritol in the cytosol. CTP: 2-C-Methyl-D-erythritol 4-phosphate cytidylyltransferase (EC 2.7.7.60), encoded by UBS43612.1.
- 4--cytidine5-diphospho-2-C-methyl-D-erythritol + ATP -> ADP + H+ + 2-phospho-4--cytidine5-diphospho-2-C-methyl-D-erythritol in the cytosol. ATP:4-(Cytidine 5'-diphospho)-2-C-methyl-D-erythritol 2-phosphotransferase (EC 2.7.1.148), encoded by UBS43956.1.
- 2-phospho-4--cytidine5-diphospho-2-C-methyl-D-erythritol <-> 2-C-methyl-D-erythritol2-4-cyclodiphosphate + CMP in the cytosol. 2-Phospho-4-(cytidine 5'-diphospho)-2-C-methyl-D-erythritol CMP-lyase (cyclizing) (EC 4.6.1.12), encoded by UBS41707.1.
- 2 H+ + 2-C-methyl-D-erythritol2-4-cyclodiphosphate + 2 Reducedferredoxin -> H2O + 1-Hydroxy-2-methyl-2-butenyl 4-diphosphate + 2 Oxidizedferredoxin in the cytosol. (E)-4-hydroxy-3-methylbut-2-en-1-yl-diphosphate:oxidized ferredoxinoxidoreductase (hydrating) (EC 1.17.7.1), no gene assigned.
- 1-Hydroxy-2-methyl-2-butenyl 4-diphosphate + NADH + H+ -> H2O + NAD + DMAPP in the cytosol. 1-hydroxy-2-methyl-2-(E)-butenyl 4-diphosphate reductase (dmpp) (EC 1.17.1.2), encoded by UBS41998.1.
- Isopentenyldiphosphate <-> DMAPP in the cytosol. Isopentenyl-diphosphate delta3-delta2-isomerase (EC 5.3.3.2), encoded by UBS41131.1.
- Isopentenyldiphosphate + DMAPP -> PPi + H+ + Geranyldiphosphate in the cytosol. Dimethylallyl-diphosphate:isopentenyl-diphosphate (EC 2.5.1.1), no gene assigned.
- Geranyldiphosphate + Isopentenyldiphosphate -> PPi + H+ + Farnesyldiphosphate in the cytosol. Geranyl-diphosphate:isopentenyl-diphosphate geranyltrans-transferase (EC 2.5.1.10), encoded by UBS42240.1.
- 4 Isopentenyldiphosphate + Farnesyldiphosphate -> 4 PPi + 4 H+ + all-trans-Heptaprenyl diphosphate in the cytosol. (2E,6E)-farnesyl-diphosphate:isopentenyl-diphosphate farnesyltranstransferase (adding 4 isopentenyl units) (EC 2.5.1.30), encoded by UBS41567.1.
- NADPH + H+ + 1-Hydroxy-2-methyl-2-butenyl 4-diphosphate -> H2O + NADP + Isopentenyldiphosphate in the cytosol. isopentenyl-diphosphate:NAD(P)+ oxidoreductase (EC 1.17.1.2), encoded by UBS41998.1.
- 7 Isopentenyldiphosphate + trans,trans,cis-Geranylgeranyl diphosphate -> 7 PPi + 7 H+ + Bactoprenyl diphosphate in the cytosol. (2E,6E)-farnesyl-diphosphate:isopentenyl-diphosphate cistransferase (adding 8 isopentenyl units) (EC 2.5.1.31), no gene assigned.

Subsystem: Terpenoid backbone biosynthesis